Prevotella melaninogenica ATCC 25845 (Bhagyasri20/ScRNA_seq): Transport, periplasmatic
Organism: Prevotella melaninogenica ATCC 25845
133 reactions.
The model file names no subsystems; reactions are grouped by the subsystem or pathway that their identifiers have in BiGG, VMH, KEGG or MetaCyc, so a group may be only a fragment of its pathway.

reaction | equation | compartment | EC | gene rule | PMID
Meso-2,6-Diaminoheptanedioate diffusion extracellular to periplasm | Meso-2,6-Diaminoheptanedioate [extracellular] <=> Meso-2,6-Diaminoheptanedioate [periplasm] | several | - | - | -
Meso-2,6-Diaminoheptanedioate transport via proton symport, reversible, periplasmatic | Meso-2,6-Diaminoheptanedioate [periplasm] + H+ [periplasm] <=> Meso-2,6-Diaminoheptanedioate [cytosol] + H+ [cytosol] | several | - | - | -
Adenosylcobalamin diffusion extracellular to periplasm | Adenosylcobalamin [extracellular] <=> Adenosylcobalamin [periplasm] | several | - | - | -
L-arginine diffusion extracellular to periplasm | L-arginine [extracellular] <=> L-arginine [periplasm] | several | - | - | -
Calcium transport via proton antiport, irreversible, periplasmatic | Calcium(2+) [periplasm] + H+ [cytosol] => Calcium(2+) [cytosol] + H+ [periplasm] | several | - | - | -
Cob(I)alamin diffusion extracellular to periplasm | Cob(I)alamin [extracellular] <=> Cob(I)alamin [periplasm] | several | - | - | -
Cob(II)alamin diffusion extracellular to periplasm | Cob(II)alamin [extracellular] <=> Cob(II)alamin [periplasm] | several | - | - | -
Cob(II)alamin transport via ABC system, periplasmatic | ATP-energy [cytosol] + Cob(II)alamin [periplasm] + H2O [cytosol] => ADP [cytosol] + Cob(II)alamin [cytosol] + H+ [cytosol] + phosphate [cytosol] | several | - | - | -
Cadmium transport out via ABC system, periplasmatic | ATP-energy [cytosol] + Cadmium [cytosol] + H2O [cytosol] => ADP [cytosol] + Cadmium [periplasm] + H+ [cytosol] + phosphate [cytosol] | several | - | - | -
Cadmium transport out via antiport, reversible, periplasmatic | Cadmium [cytosol] + H+ [periplasm] + Potassium [periplasm] <=> Cadmium [periplasm] + H+ [cytosol] + Potassium [cytosol] | several | - | - | -
Potassium transport via uniport reversible (facilitated diffusion), periplasmatic | Potassium [periplasm] <=> Potassium [cytosol] | several | - | - | -
Cobalt transport in/out via permease (no H+), periplasmatic | Co2+ [cytosol] <=> Co2+ [periplasm] | several | - | - | -
Formate transport via diffusion, periplasmatic | Formate [periplasm] <=> Formate [cytosol] | several | - | - | -
L-histidine diffusion extracellular to periplasm | L-histidine [extracellular] <=> L-histidine [periplasm] | several | - | - | -
L-isoleucine diffusion extracellular to periplasm | L-isoleucine [extracellular] <=> L-isoleucine [periplasm] | several | - | - | -
D-lactate diffusion extracellular to periplasm | D-lactate [extracellular] <=> D-lactate [periplasm] | several | - | - | -
L-leucine diffusion extracellular to periplasm | L-leucine [extracellular] <=> L-leucine [periplasm] | several | - | - | -
Maltose diffusion extracellular to periplasm | Maltose [extracellular] <=> Maltose [periplasm] | several | - | - | -
L-methionine diffusion extracellular to periplasm | L-methionine [extracellular] <=> L-methionine [periplasm] | several | - | - | -
L-methionine reversible transport via proton symport, periplasmatic | H+ [periplasm] + L-methionine [periplasm] <=> H+ [cytosol] + L-methionine [cytosol] | several | - | - | -
Magnesium transport via ABC system, periplasmatic | ATP-energy [cytosol] + H2O [cytosol] + Magnesium (Mg2+) [periplasm] => ADP [cytosol] + H+ [cytosol] + Magnesium (Mg2+) [cytosol] + phosphate [cytosol] | several | - | - | -
Mn2+ diffusion extracellular to periplasm | Mn2+ [extracellular] <=> Mn2+ [periplasm] | several | - | - | -
Sodium diffusion extracellular to periplasm | Sodium [extracellular] <=> Sodium [periplasm] | several | - | - | -
Sodium Proton Antiporter (H:Na Is 1:1), periplasmatic | H+ [periplasm] + Sodium [cytosol] <=> H+ [cytosol] + Sodium [periplasm] | several | - | - | -
Transport of Ammonium ion, periplasmatic | Ammonium [periplasm] <=> Ammonium [cytosol] | several | - | - | -
Octadecanoate (n-C18:0) diffusion extracellular to periplasm | Octadecanoate (n-C18:0) [extracellular] <=> Octadecanoate (n-C18:0) [periplasm] | several | - | - | -
Lead diffusion extracellular to periplasm | Lead [extracellular] <=> Lead [periplasm] | several | - | - | -
Lead (Pb+2) ABC transporter, periplasmatic | ATP-energy [cytosol] + H2O [cytosol] + Lead [cytosol] => ADP [cytosol] + H+ [cytosol] + Lead [periplasm] + phosphate [cytosol] | several | - | - | -
Protoheme diffusion extracellular to periplasm | Protoheme [extracellular] <=> Protoheme [periplasm] | several | - | - | -
Heme transport via ABC system, periplasmatic | ATP-energy [cytosol] + H2O [cytosol] + Protoheme [periplasm] => ADP [cytosol] + H+ [cytosol] + Protoheme [cytosol] + phosphate [cytosol] | several | - | - | -
PIt7ir, periplasmatic | 3 Sodium [periplasm] + phosphate [periplasm] => 3 Sodium [cytosol] + phosphate [cytosol] | several | - | - | -
L-proline diffusion extracellular to periplasm | L-proline [extracellular] <=> L-proline [periplasm] | several | - | - | -
Transport of Proline via Pat4, periplasmatic | L-proline [periplasm] <=> L-proline [cytosol] | several | - | - | -
Succinate transport via proton symport, periplasmatic | H+ [periplasm] + Succinate [periplasm] <=> H+ [cytosol] + Succinate [cytosol] | several | - | - | -
Thymidine diffusion extracellular to periplasm | Thymidine [extracellular] <=> Thymidine [periplasm] | several | - | - | -
Thymidine Transport in via Proton Symport Reversible, periplasmatic | H+ [periplasm] + Thymidine [periplasm] <=> H+ [cytosol] + Thymidine [cytosol] | several | - | - | -
Tetradecanoate (n-C14:0) diffusion extracellular to periplasm | Tetradecanoate (n-C14:0) [extracellular] <=> Tetradecanoate (n-C14:0) [periplasm] | several | - | - | -
L-tyrosine diffusion extracellular to periplasm | L-tyrosine [extracellular] <=> L-tyrosine [periplasm] | several | - | - | -
L-valine diffusion extracellular to periplasm | L-valine [extracellular] <=> L-valine [periplasm] | several | - | - | -
Zinc diffusion extracellular to periplasm | Zinc [extracellular] <=> Zinc [periplasm] | several | - | - | -
Major Facilitator(MFS) TCDB:2.A.1.14.6, periplasmatic | Chloride [periplasm] <=> Chloride [cytosol] | several | - | - | -
Acetate transporter, periplasmatic | Acetate [periplasm] <=> Acetate [cytosol] | several | - | - | -
Gemcitabine diffusion extracellular to periplasm | Gemcitabine [extracellular] <=> Gemcitabine [periplasm] | several | - | - | -
Gemcitabine (2,2-difluorodeoxycytidine) Purine nucleoside ABC transporter, periplasmatic | ATP-energy [cytosol] + Gemcitabine [periplasm] + H2O [cytosol] => ADP [cytosol] + Gemcitabine [cytosol] + H+ [cytosol] + phosphate [cytosol] | several | - | - | -
2,2-Difluorodeoxyuridine export, periplasmatic | 2,2-Difluorodeoxyuridine [cytosol] => 2,2-Difluorodeoxyuridine [periplasm] | several | - | - | -
2,2-Difluorodeoxyuridine diffusion extracellular to periplasm | 2,2-Difluorodeoxyuridine [extracellular] <=> 2,2-Difluorodeoxyuridine [periplasm] | several | - | - | -
Fumarate irreversible transport via symport, periplasmatic | Fumarate [periplasm] + H+ [periplasm] => Fumarate [cytosol] + H+ [cytosol] | several | - | - | -
D-glucose diffusion extracellular to periplasm | D-glucose [extracellular] <=> D-glucose [periplasm] | several | - | - | -
L-lysine diffusion extracellular to periplasm | L-lysine [extracellular] <=> L-lysine [periplasm] | several | - | - | -
L-lysine transport out via proton antiport reversible, periplasmatic | H+ [periplasm] + L-lysine [cytosol] <=> H+ [cytosol] + L-lysine [periplasm] | several | - | - | -
Menaquinone 7 diffusion extracellular to periplasm | Menaquinone 7 [extracellular] <=> Menaquinone 7 [periplasm] | several | - | - | -
Menaquinone secretion (menaquinone 7), periplasmatic | Menaquinone 7 [periplasm] => Menaquinone 7 [cytosol] | several | - | - | -
L-phenylalanine diffusion extracellular to periplasm | L-phenylalanine [extracellular] <=> L-phenylalanine [periplasm] | several | - | - | -
Siroheme diffusion extracellular to periplasm | Siroheme [extracellular] <=> Siroheme [periplasm] | several | - | - | -
Siroheme transport via ABC system, periplasmatic | ATP-energy [cytosol] + H2O [cytosol] + Siroheme [periplasm] => ADP [cytosol] + H+ [cytosol] + phosphate [cytosol] + Siroheme [cytosol] | several | - | - | -
L-threonine diffusion extracellular to periplasm | L-threonine [extracellular] <=> L-threonine [periplasm] | several | - | - | -
L-tryptophan diffusion extracellular to periplasm | L-tryptophan [extracellular] <=> L-tryptophan [periplasm] | several | - | - | -
2-Demethylmenaquinone 8 diffusion extracellular to periplasm | 2-Demethylmenaquinone 8 [extracellular] <=> 2-Demethylmenaquinone 8 [periplasm] | several | - | - | -
2-Demethylmenaquinone 8 uptake via ABC transporter, periplasmatic | 2-Demethylmenaquinone 8 [periplasm] + ATP-energy [cytosol] + H2O [cytosol] => 2-Demethylmenaquinone 8 [cytosol] + ADP [cytosol] + H+ [cytosol] + phosphate [cytosol] | several | - | - | -
L-alanine diffusion extracellular to periplasm | L-alanine [extracellular] <=> L-alanine [periplasm] | several | - | - | -
L-Alanine Reversible Transport via Proton Symport, periplasmatic | L-alanine [periplasm] + H+ [periplasm] <=> L-alanine [cytosol] + H+ [cytosol] | several | - | - | -
Glycolaldehyde diffusion extracellular to periplasm | Glycolaldehyde [extracellular] <=> Glycolaldehyde [periplasm] | several | - | - | -
Glycoaldehydye reversible transport, periplasmatic | Glycolaldehyde [periplasm] <=> Glycolaldehyde [cytosol] | several | - | - | -
Hypoxanthine diffusion extracellular to periplasm | Hypoxanthine [extracellular] <=> Hypoxanthine [periplasm] | several | - | - | -
Hypoxanthine transport irreversible, periplasmatic | Hypoxanthine [periplasm] => Hypoxanthine [cytosol] | several | - | - | -
Menaquinone Secretion/ Uptake (Menaquinone 8), periplasmatic | Menaquinone 8 [cytosol] <=> Menaquinone 8 [periplasm] | several | - | - | -
Menaquinone 8 diffusion extracellular to periplasm | Menaquinone 8 [extracellular] <=> Menaquinone 8 [periplasm] | several | - | - | -
Thiamine Transport in via Proton Antiport, periplasmatic | H+ [cytosol] + Thiamin [periplasm] <=> H+ [periplasm] + Thiamin [cytosol] | several | - | - | -
4-Aminobenzoate diffusion extracellular to periplasm | 4-Aminobenzoate [extracellular] <=> 4-Aminobenzoate [periplasm] | several | - | - | -
4-aminobenzoic acid transport via proton symport, periplasmatic | 4-Aminobenzoate [periplasm] + H+ [periplasm] => 4-Aminobenzoate [cytosol] + H+ [cytosol] | several | - | - | -
7-Aminoclonazepam diffusion extracellular to periplasm | 7-Aminoclonazepam [extracellular] <=> 7-Aminoclonazepam [periplasm] | several | - | - | -
7-Aminoclonazepam transport, reversible, hypothetical reaction, periplasmatic | 7-Aminoclonazepam [periplasm] <=> 7-Aminoclonazepam [cytosol] | several | - | - | -
7-Amino Nitrozepam diffusion extracellular to periplasm | 7-Amino Nitrozepam [extracellular] <=> 7-Amino Nitrozepam [periplasm] | several | - | - | -
7-Amino Nitrozepam transport, reversible, hypothetical reaction, periplasmatic | 7-Amino Nitrozepam [periplasm] <=> 7-Amino Nitrozepam [cytosol] | several | - | - | -
Chloramphenicol diffusion extracellular to periplasm | Chloramphenicol [extracellular] <=> Chloramphenicol [periplasm] | several | - | - | -
Chloramphenicol transport, reversible, hypothetical reaction, periplasmatic | Chloramphenicol [periplasm] <=> Chloramphenicol [cytosol] | several | - | - | -
Clonazepam diffusion extracellular to periplasm | Clonazepam [extracellular] <=> Clonazepam [periplasm] | several | - | - | -
Clonazepam transport, reversible, hypothetical reaction, periplasmatic | Clonazepam [periplasm] <=> Clonazepam [cytosol] | several | - | - | -
Isovalerate, 3-Methylbutanoate diffusion extracellular to periplasm | Isopentanoate [extracellular] <=> Isopentanoate [periplasm] | several | - | - | -
Isovalerate transport via proton symport, periplasmatic | H+ [periplasm] + Isopentanoate [periplasm] <=> H+ [cytosol] + Isopentanoate [cytosol] | several | - | - | -
Nitrosochloramphenicol diffusion extracellular to periplasm | Nitrosochloramphenicol [extracellular] <=> Nitrosochloramphenicol [periplasm] | several | - | - | -
Nitrosochloramphenicol transport, reversible, hypothetical reaction, periplasmatic | Nitrosochloramphenicol [periplasm] <=> Nitrosochloramphenicol [cytosol] | several | - | - | -
Nitrazepam, Benzalin, Neozepam diffusion extracellular to periplasm | Nitrazepam, Benzalin, Neozepam [extracellular] <=> Nitrazepam, Benzalin, Neozepam [periplasm] | several | - | - | -
Nitrazepam transport, reversible, hypothetical reaction, periplasmatic | Nitrazepam, Benzalin, Neozepam [periplasm] <=> Nitrazepam, Benzalin, Neozepam [cytosol] | several | - | - | -
Pyridoxamine transport via ECF transporter, periplasmatic | ATP-energy [cytosol] + H2O [cytosol] + Pyridoxamine [periplasm] => ADP [cytosol] + H+ [cytosol] + phosphate [cytosol] + Pyridoxamine [cytosol] | several | - | - | -
Pyridoxine transport via ECF transporter, periplasmatic | ATP-energy [cytosol] + H2O [cytosol] + Pyridoxine [periplasm] => ADP [cytosol] + H+ [cytosol] + phosphate [cytosol] + Pyridoxine [cytosol] | several | - | - | -
Pyridoxal transport via ECF transporter, periplasmatic | ATP-energy [cytosol] + H2O [cytosol] + Pyridoxal [periplasm] => ADP [cytosol] + H+ [cytosol] + phosphate [cytosol] + Pyridoxal [cytosol] | several | - | - | -
Cys-Gly Transport in via Proton Symport, periplasmatic | L-cysteinylglycine [periplasm] + 2 H+ [periplasm] => L-cysteinylglycine [cytosol] + 2 H+ [cytosol] | several | - | - | -
Nicotinic acid transport by proton symport reversible, periplasmatic | H+ [cytosol] + Nicotinate [cytosol] <=> H+ [periplasm] + Nicotinate [periplasm] | several | - | - | -
(R)-Pantothenate diffusion extracellular to periplasm | (R)-Pantothenate [extracellular] <=> (R)-Pantothenate [periplasm] | several | - | - | -
Pantothenate transport via ECF transporter, periplasmatic | ATP-energy [cytosol] + H2O [cytosol] + (R)-Pantothenate [periplasm] => ADP [cytosol] + H+ [cytosol] + phosphate [cytosol] + (R)-Pantothenate [cytosol] | several | - | - | -
Putrescine excretion (cytosol to extracellular), periplasmatic | Putrescine [cytosol] => Putrescine [periplasm] | several | - | - | -
Ubiquinone-8 uptake via ABC transporter, periplasmatic | ATP-energy [cytosol] + H2O [cytosol] + Ubiquinone-8 [periplasm] => ADP [cytosol] + H+ [cytosol] + phosphate [cytosol] + Ubiquinone-8 [cytosol] | several | - | - | -
Ubiquinone-8 diffusion extracellular to periplasm | Ubiquinone-8 [extracellular] <=> Ubiquinone-8 [periplasm] | several | - | - | -
Glycine reversible transport via sodium symport, periplasmatic | Glycine [periplasm] + Sodium [periplasm] <=> Glycine [cytosol] + Sodium [cytosol] | several | - | - | -
D-fructose transport in via proton symport reversible, periplasmatic | D-Fructose [periplasm] + H+ [periplasm] <=> D-Fructose [cytosol] + H+ [cytosol] | several | - | - | -
Lactose transport via ABC system (import), periplasmatic | ATP-energy [cytosol] + H2O [cytosol] + Lactose [periplasm] => ADP [cytosol] + H+ [cytosol] + Lactose [cytosol] + phosphate [cytosol] | several | - | - | -
Sucrose transport in via proton symport, periplasmatic | H+ [periplasm] + Sucrose [periplasm] => H+ [cytosol] + Sucrose [cytosol] | several | - | - | -
Lactulose diffusion extracellular to periplasm | Lactulose [extracellular] <=> Lactulose [periplasm] | several | - | - | -
Glycogen, structure 2 (glycogenin-1,6-{7[1,4-Glc], 4[1,4-Glc]}) diffusion extracellular to periplasm | Glycogen, structure 2 (glycogenin-1,6-{7[1,4-Glc], 4[1,4-Glc]}) [extracellular] <=> Glycogen, structure 2 (glycogenin-1,6-{7[1,4-Glc], 4[1,4-Glc]}) [periplasm] | several | - | - | -
Glycogen, structure 4 (glycogenin-1,6-{2[1,4-Glc], [1,4-Glc]}) diffusion extracellular to periplasm | Glycogen, structure 4 (glycogenin-1,6-{2[1,4-Glc], [1,4-Glc]}) [extracellular] <=> Glycogen, structure 4 (glycogenin-1,6-{2[1,4-Glc], [1,4-Glc]}) [periplasm] | several | - | - | -
Glycogen, structure 5 (glycogenin-2[1,4-Glc]) diffusion extracellular to periplasm | Glycogen, structure 5 (glycogenin-2[1,4-Glc]) [extracellular] <=> Glycogen, structure 5 (glycogenin-2[1,4-Glc]) [periplasm] | several | - | - | -
Tyr-194 of apo-glycogenin protein (primer for glycogen synthesis) diffusion extracellular to periplasm | Tyr-194 of apo-glycogenin protein (primer for glycogen synthesis) [extracellular] <=> Tyr-194 of apo-glycogenin protein (primer for glycogen synthesis) [periplasm] | several | - | - | -
Adenosine Transport Cnt3, periplasmatic | Adenosine [periplasm] + H+ [periplasm] <=> Adenosine [cytosol] + H+ [cytosol] | several | - | - | -
Orntithine reversible transport in via proton symport, periplasmatic | H+ [periplasm] + L-Ornithine [periplasm] <=> H+ [cytosol] + L-Ornithine [cytosol] | several | - | - | -
Cytidine Transport in via Proton Symport, Reversible, periplasmatic | Cytidine [periplasm] + H+ [periplasm] <=> Cytidine [cytosol] + H+ [cytosol] | several | - | - | -
2-deoxyadenosine diffusion extracellular to periplasm | 2-deoxyadenosine [extracellular] <=> 2-deoxyadenosine [periplasm] | several | - | - | -
Deoxyadenosine transport in via proton symport reversible, periplasmatic | 2-deoxyadenosine [periplasm] + H+ [periplasm] <=> 2-deoxyadenosine [cytosol] + H+ [cytosol] | several | - | - | -
Deoxycytidine transport in via proton symport reversible, periplasmatic | Deoxycytidine [periplasm] + H+ [periplasm] <=> Deoxycytidine [cytosol] + H+ [cytosol] | several | - | - | -
Deoxyinosine diffusion extracellular to periplasm | Deoxyinosine [extracellular] <=> Deoxyinosine [periplasm] | several | - | - | -
Uridine Transport in via Proton Symport Reversible, periplasmatic | H+ [periplasm] + Uridine [periplasm] <=> H+ [cytosol] + Uridine [cytosol] | several | - | - | -
Starch, structure 1 (1,6-{7[1,4-Glc], 4[1,4-Glc]}) diffusion extracellular to periplasm | Starch, structure 1 (1,6-{7[1,4-Glc], 4[1,4-Glc]}) [extracellular] <=> Starch, structure 1 (1,6-{7[1,4-Glc], 4[1,4-Glc]}) [periplasm] | several | - | - | -
Starch, structure 2 (1,6-{2[1,4-Glc], [1,4-Glc]}) diffusion extracellular to periplasm | Starch, structure 2 (1,6-{2[1,4-Glc], [1,4-Glc]}) [extracellular] <=> Starch, structure 2 (1,6-{2[1,4-Glc], [1,4-Glc]}) [periplasm] | several | - | - | -
Raffinose diffusion extracellular to periplasm | Raffinose [extracellular] <=> Raffinose [periplasm] | several | - | - | -
Raffinose transport via ABC system (import), periplasmatic | ATP-energy [cytosol] + H2O [cytosol] + Raffinose [periplasm] => ADP [cytosol] + H+ [cytosol] + phosphate [cytosol] + Raffinose [cytosol] | several | - | - | -
Brivudine diffusion extracellular to periplasm | Brivudine [extracellular] <=> Brivudine [periplasm] | several | - | - | -
Brivudine transport in via proton symport, periplasmatic | Brivudine [periplasm] + H+ [periplasm] => Brivudine [cytosol] + H+ [cytosol] | several | - | - | -
(E)-5-(2-Bromovinyl)Uracil export, periplasmatic | (E)-5-(2-Bromovinyl)Uracil [cytosol] => (E)-5-(2-Bromovinyl)Uracil [periplasm] | several | - | - | -
(E)-5-(2-Bromovinyl)Uracil diffusion extracellular to periplasm | (E)-5-(2-Bromovinyl)Uracil [extracellular] <=> (E)-5-(2-Bromovinyl)Uracil [periplasm] | several | - | - | -
Guanosine Transport in via Proton Symport Reversible, periplasmatic | Guanosine [periplasm] + H+ [periplasm] <=> Guanosine [cytosol] + H+ [cytosol] | several | - | - | -
Sorivudine diffusion extracellular to periplasm | Sorivudine [extracellular] <=> Sorivudine [periplasm] | several | - | - | -
Sorivudine transport in via proton symport, periplasmatic | H+ [periplasm] + Sorivudine [periplasm] => H+ [cytosol] + Sorivudine [cytosol] | several | - | - | -
Dextrin diffusion extracellular to periplasm | Dextrin [extracellular] <=> Dextrin [periplasm] | several | - | - | -
Dextrin uptake via ABC transporter, periplasmatic | ATP-energy [cytosol] + Dextrin [periplasm] + H2O [cytosol] => ADP [cytosol] + Dextrin [cytosol] + H+ [cytosol] + phosphate [cytosol] | several | - | - | -
Oxidized glutathione irreversible uniport, periplasmatic | Oxidized glutathione [periplasm] => Oxidized glutathione [cytosol] | several | - | - | -
Isobutyrate, 2-Methylpropanoate diffusion extracellular to periplasm | Isobutyrate, 2-Methylpropanoate [extracellular] <=> Isobutyrate, 2-Methylpropanoate [periplasm] | several | - | - | -
Isobutyrate transport via proton symport, periplasmatic | H+ [periplasm] + Isobutyrate, 2-Methylpropanoate [periplasm] <=> H+ [cytosol] + Isobutyrate, 2-Methylpropanoate [cytosol] | several | - | - | -
Isocaproate diffusion extracellular to periplasm | Isocaproate [extracellular] <=> Isocaproate [periplasm] | several | - | - | -
Isocaproate transport via proton symport, periplasmatic | H+ [periplasm] + Isocaproate [periplasm] <=> H+ [cytosol] + Isocaproate [cytosol] | several | - | - | -
Chicory inulin, 30 monosaccharide units (29 fru, 1 glc) on average diffusion extracellular to periplasm | Chicory inulin [extracellular] <=> Chicory inulin [periplasm] | several | - | - | -
Inulin import through ABC transport system, periplasmatic | ATP-energy [cytosol] + H2O [cytosol] + Chicory inulin [periplasm] => ADP [cytosol] + H+ [cytosol] + Chicory inulin [cytosol] + phosphate [cytosol] | several | - | - | -
Copper transport via ABC system, periplasmatic | ATP-energy [cytosol] + Cu2+ [periplasm] + H2O [cytosol] => ADP [cytosol] + Cu2+ [cytosol] + H+ [cytosol] + phosphate [cytosol] | several | - | - | -
Copper export via ATPase, periplasmatic | ATP-energy [cytosol] + Cu2+ [cytosol] + H2O [cytosol] => ADP [cytosol] + Cu2+ [periplasm] + H+ [cytosol] + phosphate [cytosol] | several | - | - | -